One subsystem of AGORA2 Escherichia coli LF82, a genome-scale metabolic model of Escherichia coli LF82, version 2.01: 13 reactions and 11 genes.

1. ATP:Pantothenate 4-Phosphotransferase, EC 2.7.1.33
   ATP + pantetheine <-> ADP + H+ + Pantetheine 4-phosphate  (cytosol)
   Genes: 591946.4.4064_7.peg
   MetaNetX MNXR5843

2. Phosphopantetheine Adenylyltransferase (Ec 2.7.7.3)
   ATP + H+ + Pantetheine 4-phosphate -> Dephospho-CoA + Diphosphate  (cytosol)
   Genes: 591946.4.3708_15.peg
   MetaNetX MNXR4514

3. Dephospho Coenzyme A Kinase, EC 2.7.1.24
   ATP + Dephospho-CoA -> ADP + CoA + H+  (cytosol)
   Genes: 591946.4.105_12.peg
   Rhea 18248; KEGG R00130; MetaNetX MNXR97762

4. 2 dehydropantoate formaldehyde lyase 3 methyl 2 oxobutanoate forming
   2-Dehydropantoate <-> 3-methyl-2-oxobutanoate + formaldehyde  (cytosol)
   Genes: LF82_RS21145
   MetaNetX MNXR7147

5. 3-methyl-2-oxobutanoate hydroxymethyltransferase, EC 2.1.2.11
   3-methyl-2-oxobutanoate + H2O + 5,10-Methylenetetrahydrofolate -> 2-Dehydropantoate + 5,6,7,8-Tetrahydrofolate  (cytosol)
   Genes: 591946.4.140.peg
   MetaNetX MNXR3626

6. 2-dehydropantoate 2-reductase, EC 1.1.1.169
   2-Dehydropantoate + H+ + NADPH -> NADP+ + (R)-Pantoate  (cytosol)
   Genes: 591946.4.406.peg

7. pantothenate synthase, EC 6.3.2.1
   beta-alanine + ATP + (R)-Pantoate -> AMP + H+ + (R)-Pantothenate + Diphosphate  (cytosol)
   Genes: 591946.4.139.peg
   MetaNetX MNXR4088

8. Pantothenate Kinase, EC 2.7.1.33
   ATP + (R)-Pantothenate -> D-4-Phosphopantothenate + ADP + H+  (cytosol)
   Genes: 591946.4.4064_7.peg
   Rhea 16376; KEGG R03018; MetaNetX MNXR103050

9. Phosphopantothenate-Cysteine Ligase, EC 6.3.2.-, 6.3.2.5
   D-4-Phosphopantothenate + ATP + L-cysteine -> N-((R)-4-Phosphopantothenoyl)-L-cysteine + AMP + H+ + Diphosphate  (cytosol)
   Genes: LF82_RS19080
   Rhea 25159; KEGG R04230; MetaNetX MNXR103120

10. Phosphopantothenoylcysteine Decarboxylase, EC 4.1.1.36
   N-((R)-4-Phosphopantothenoyl)-L-cysteine + H+ -> CO2 + Pantetheine 4-phosphate  (cytosol)
   Genes: 591946.4.3713.peg
   Rhea 16796; KEGG R03269; MetaNetX MNXR103098

11. (R)-4-Phosphopantothenate:L-Cysteine Ligase Ec:6.3.2.5
   D-4-Phosphopantothenate + CTP + L-cysteine -> N-((R)-4-Phosphopantothenoyl)-L-cysteine + CMP + H+ + Diphosphate  (cytosol)
   Genes: 591946.4.3713.peg
   MetaNetX MNXR4400

12. acyl-carrier protein synthase, EC 2.7.8.7
   apoprotein + CoA -> acyl carrier protein + H+ + adenosine 3,5-bismonophosphate(4-)  (cytosol)
   Genes: LF82_RS13230
   MetaNetX MNXR81542

13. [acyl-carrier-protein] phosphodiesterase, EC 3.1.4.14
   acyl carrier protein + H2O -> apoprotein + H+ + Pantetheine 4-phosphate  (cytosol)
   Genes: LF82_RS01985
   MetaNetX MNXR81549

Subsystem: CoA synthesis